One subsystem of Path2Models BMID000000141062, a genome-scale metabolic model of Klebsiella pneumoniae subsp. pneumoniae (strain HS11286): 4 reactions and 3 genes.
The model assigns no subsystems; reactions are grouped by the KEGG pathway of their KEGG reaction, so a group may be only a fragment of its pathway. Arrows are two-way because the pipeline did not curate directions.

reaction | equation | compartment | EC | gene rule | PMID
Protocatechuate:oxygen 3,4-oxidoreductase (decyclizing) | 2 H(+) + 3-carboxy-cis,cis-muconate(3-) ⇌ 3,4-dihydroxybenzoate + dioxygen | intracellular | 1.13.11.3 | KPHS_29260 or KPHS_29270 | -
R05657 | 1-phenanthrol + CH3-R ⇌ L-argininium(1+) + 1-methoxyphenanthrene | intracellular | 2.1.1.- | KPHS_23850 | -
R09180 | CH3-R + 1-Hydroxy-6-methoxypyrene ⇌ 1,6-Dimethoxypyrene + L-argininium(1+) | intracellular | 2.1.1.- | KPHS_23850 | -
R09177 | H(+) + S-adenosyl-L-homocysteine + 1-Methoxypyrene ⇌ S-adenosyl-L-methionine + 1-Hydroxypyrene | intracellular | 2.1.1.- | KPHS_23850 | -

Subsystem: Polycyclic aromatic hydrocarbon degradation